One subsystem of 1263762.3 (emmamglass/PATHGENN), a genome-scale metabolic model of Mycoplasmoides pneumoniae 85084: 6 reactions and 5 genes.
The model file names no subsystems; reactions are grouped by the subsystem or pathway that their identifiers have in BiGG, VMH, KEGG or MetaCyc, so a group may be only a fragment of its pathway.
Gene identifiers with a prefix, such as mdv:C5Q96_00430, appear to be sequence matches in KEGG and can belong to other species.

- Phenylpyruvate + L-Glutamate <-> L-Phenylalanine + 2-Oxoglutarate in the cytosol. Phenylalanine Transaminase (EC 2.6.1.1, 2.6.1.5, 2.6.1.57), encoded by mdv:C5Q96_00430.
- (3S)-3-Hydroxyadipyl-CoA <-> 5-Carboxy-2-pentenoyl-CoA + H2O in the cytosol. 2,3-Dehydroadipyl-Coa Hydratase (EC 4.2.1.17), encoded by dex:HWD60_13890.
- 2-Hydroxy-6-ketononatrienedioate + H2O -> Oxopent-4-enoate + H+ + Fumarate in the cytosol. 2-hydroxy-6-ketononotrienedioate hydrolase (EC 3.7.1.-, 3.7.1.14), encoded by ise:JBKA6_1391.
- 2-Hydroxy-6-oxonona-2,4-diene-1,9-dioate + H2O -> Succinate + H+ + Oxopent-4-enoate in the cytosol. 2-Hydroxy-6-Oxonona-2,4-Diene-1,9-Dioate Succinylhydrolase (EC 3.7.1.-, 3.7.1.14), encoded by ise:JBKA6_1391.
- 2-Phenylacetamide + H2O + H+ <-> NH3 + PACT in the cytosol. 2-phenylacetamide amidohydrolase (EC 3.5.1.4), encoded by lagg:B0E33_10030.
- PACT + ATP + CoA -> Phenylacetyl-CoA + PPi + AMP + 2 H+ in the cytosol. Phenylacetate-Coa Ligase (EC 6.2.1.30), encoded by dba:Dbac_1405.

Genes: mdv:C5Q96_00430, dba:Dbac_1405, dex:HWD60_13890, ise:JBKA6_1391, lagg:B0E33_10030

Subsystem: Phenylalanine metabolism